# Lysine biosynthesis - Sphingomonas sp. M1-B02
KEGG pathway spmb00300
Organism: Sphingomonas sp. M1-B02 (Prokaryotes > Bacteria > Alphaproteobacteria > Sphingomonas)
The steps and any description are KEGG's general ones. This genome's genes are matched to them by orthology.
Only part of this genome's gene assignments is listed here.
Class: Metabolism > Amino acid metabolism

[Lysine biosynthesis, succinyl-DAP pathway, aspartate => lysine (module M00016, complete in this genome)]
(1) L-Aspartate => 4-Phospho-L-aspartate. Reaction R00480.
(2) 4-Phospho-L-aspartate => L-Aspartate 4-semialdehyde. Reaction R02291.
(3) L-Aspartate 4-semialdehyde => (2S,4S)-4-Hydroxy-2,3,4,5-tetrahydrodipicolinate. Reaction R10147.
(4) (2S,4S)-4-Hydroxy-2,3,4,5-tetrahydrodipicolinate => 2,3,4,5-Tetrahydrodipicolinate. 2,3,4,5-Tetrahydrodipicolinate + NAD+ + H2O <=> (2S,4S)-4-Hydroxy-2,3,4,5-tetrahydrodipicolinate + NADH + H+ (R04198, EC 1.17.1.8). Catalysed by 4-hydroxy-tetrahydrodipicolinate reductase: dapB (OKW87_10695). Alternatively: 2,3,4,5-Tetrahydrodipicolinate + NADP+ + H2O <=> (2S,4S)-4-Hydroxy-2,3,4,5-tetrahydrodipicolinate + NADPH + H+ (R04199, EC 1.17.1.8). Catalysed by 4-hydroxy-tetrahydrodipicolinate reductase: dapB.
(5) 2,3,4,5-Tetrahydrodipicolinate => N-Succinyl-2-L-amino-6-oxoheptanedioate. Succinyl-CoA + 2,3,4,5-Tetrahydrodipicolinate + H2O <=> CoA + N-Succinyl-2-L-amino-6-oxoheptanedioate (R04365, EC 2.3.1.117). Catalysed by 2,3,4,5-tetrahydropyridine-2,6-dicarboxylate N-succinyltransferase: dapD (OKW87_14210).
(6) N-Succinyl-2-L-amino-6-oxoheptanedioate <=> N-Succinyl-LL-2,6-diaminoheptanedioate. Reaction R04475.
(7) N-Succinyl-LL-2,6-diaminoheptanedioate => LL-2,6-Diaminoheptanedioate. N-Succinyl-LL-2,6-diaminoheptanedioate + H2O <=> Succinate + LL-2,6-Diaminoheptanedioate (R02734, EC 3.5.1.18). Catalysed by succinyl-diaminopimelate desuccinylase: dapE (OKW87_00055).
(8) LL-2,6-Diaminoheptanedioate <=> meso-2,6-Diaminoheptanedioate (R02735, EC 5.1.1.7). Catalysed by diaminopimelate epimerase: dapF (OKW87_10535).
(9) meso-2,6-Diaminoheptanedioate => L-Lysine. Reaction R00451.

[Modules complete in this genome]
- Lysine biosynthesis, succinyl-DAP pathway, aspartate => lysine (M00016)
